One subsystem of AGORA2 Acinetobacter baumannii WC A 694, a genome-scale metabolic model of Acinetobacter baumannii WC A 694, version 2.01: 18 reactions and 25 genes.

- D-Erythrose 4-phosphate + Water + Phosphoenolpyruvate → 2-Dehydro-3-deoxy-D-arabino-heptonate 7-phosphate + hydrogenphosphate in the cytosol. 3-deoxy-D-arabino-heptulosonate 7-phosphate synthetase (EC 4.1.2.15), encoded by unknown gene and (ACINWCA694_RS12675 or ACINWCA694_RS07105) and unknown gene.
- 2-Dehydro-3-deoxy-D-arabino-heptonate 7-phosphate → 3-Dehydroquinate + hydrogenphosphate in the cytosol. 3-dehydroquinate synthase (EC 4.2.3.4), encoded by ACINWCA694_RS11380.
- 3-Dehydroquinate → 3-Dehydroshikimate + Water in the cytosol. 3-dehydroquinate dehydratase, irreversible (EC 4.2.1.10), encoded by ACINWCA694_RS10475 or ACINWCA694_RS13220.
- 3-Dehydroshikimate → Protocatechuate + Water in the cytosol. 3-Dehydroshikimate hydro-lyase (EC 4.2.1.118), encoded by ACINWCA694_RS10480.
- 3-Dehydroshikimate + proton + Nicotinamide adenine dinucleotide phosphate - reduced ⇌ Nicotinamide adenine dinucleotide phosphate + Shikimate in the cytosol. shikimate dehydrogenase (EC 1.1.1.25), encoded by ACINWCA694_RS10995.
- ATP + Shikimate → ADP + proton + Shikimate 5-phosphate in the cytosol. shikimate kinase (EC 2.7.1.71), encoded by 903925.3.1330_1.peg.
- Phosphoenolpyruvate + Shikimate 5-phosphate ⇌ 5-O-(1-Carboxyvinyl)-3-phosphoshikimate + hydrogenphosphate in the cytosol. 3-phosphoshikimate 1-carboxyvinyltransferase (EC 2.5.1.19), encoded by 903925.3.1947_23_6.peg.
- 5-O-(1-Carboxyvinyl)-3-phosphoshikimate → chorismate + hydrogenphosphate in the cytosol. chorismate synthase (EC 4.2.3.5), encoded by 903925.3.501_9.peg.
- chorismate → Prephenate in the cytosol. chorismate mutase (EC 5.4.99.5), encoded by 903925.3.1948_10_13.peg.
- L-Arogenate + Oxaloacetate ⇌ L-aspartate + Prephenate in the cytosol. L-arogenate:2-oxoglutarate aminotransferase (EC 2.6.1.57), encoded by 903925.3.1506_21.peg or 903925.3.1572_21.peg or 903925.3.1687_21.peg or 903925.3.1967_21.peg or 903925.3.2091_20.peg or 903925.3.2646_16.peg or 903925.3.2809_21.peg or 903925.3.2825_21.peg or 903925.3.3485_21.peg or 903925.3.85_21.peg.
- proton + Prephenate → Carbon dioxide + Water + keto-phenylpyruvate in the cytosol. prephenate dehydratase (EC 4.2.1.51), encoded by 903925.3.1948_10_13.peg.
- 2-Oxoglutarate + L-phenylalanine ⇌ L-glutamate + keto-phenylpyruvate in the cytosol. Phenylalanine Transaminase (EC 2.6.1.1, 2.6.1.42, 2.6.1.5, 2.6.1.57, 2.6.1.58, 2.6.1.9), encoded by 903925.3.1506_21.peg or 903925.3.1572_21.peg or 903925.3.1687_21.peg or 903925.3.1967_21.peg or 903925.3.2091_20.peg or 903925.3.2646_16.peg or 903925.3.2809_21.peg or 903925.3.2825_21.peg or 903925.3.3485_21.peg or 903925.3.85_21.peg.
- O2 + keto-phenylpyruvate → 2-Hydroxyphenylacetate + Carbon dioxide in the cytosol. Phenylpyruvate:Oxygen Oxidoreductase (Hydroxylating, Decarboxylating) (EC 1.13.11.27), encoded by ACINWCA694_RS12480.
- Pyrroloquinoline-quinone + Quinate → 3-Dehydroquinate + Reduced pyrroloquinoline-quinone in the cytosol. Quinate:pyrroloquinoline-quinone 5-oxidoreductase (EC 1.1.99.25), encoded by ACINWCA694_RS10490.
- Water + Nicotinamide adenine dinucleotide + phenylacetaldehyde → 2 proton + Nicotinamide adenine dinucleotide - reduced + phenylacetate in the cytosol. Phenylacetaldehyde:NAD+ Oxidoreductase Phenylalanine Metabolism Styrene Degradation (EC 1.2.1.5), encoded by ACINWCA694_RS10620.
- ATP + Coenzyme A + phenylacetate → AMP + phenylacetyl-CoA(4-) + Diphosphate in the cytosol. Phenylacetate Coenzyme A Ligase (EC 6.2.1.30), encoded by ACINWCA694_RS10295.
- Water + O2 + phenylacetyl-CoA(4-) → cis-dihydrodiol derivative of phenylacetyl-CoA in the cytosol. predicted multicomponent oxygenase/reductase subunit for phenylacetic acid degradation (EC 1.14.13.149), no gene assigned.
- Coenzyme A + cis-dihydrodiol derivative of phenylacetyl-CoA + Water → Acetyl-CoA + 3-hydroxyadipyl-CoA in the cytosol. Beta-ketoadipyl-CoA thiolase (EC 2.3.1.16), no gene assigned.

Subsystem: Phenylalanine metabolism